One subsystem of Salmo_solar (filrot/memote-model-repository), a genome-scale metabolic model of an organism or community that the file does not name: 6 reactions and 29 genes.
The model file names no subsystems; reactions are grouped by the subsystem or pathway that their identifiers have in BiGG, VMH, KEGG or MetaCyc, so a group may be only a fragment of its pathway.

- H2O + S-Adenosyl-L-homocysteine => Adenosine + L-Homocysteine in the cytosol. adenosylhomocysteinase (EC 3.3.1.1), encoded by 100194597 or 100195346 or 106561320 or 106565661 or 106566363 or 106566385 or 106572868 or 106573363 or 106576060 or 106583082 or 106609228.
- 5-Methyltetrahydrofolate + L-Homocysteine => L-Methionine + Tetrahydrofolate in the cytosol. methionine synthase (EC 2.1.1.13), encoded by 106577298 or 106590971 or 106592895 or 106593741.
- ATP + H2O + L-Methionine => Orthophosphate + Pyrophosphate + S-Adenosyl-L-methionine + H+ in the cytosol. S-adenosylmethionine synthetase (EC 2.5.1.6), encoded by 100306756 or 106563191 or 106564841 or 106577245 or 106579281 or 106580346 or 106585265 or 106603921 or 106613069.
- S-Adenosyl-L-methionine <=> CO2 + S-Adenosylmethioninamine in the cytosol. S-adenosylmethionine decarboxylase (EC 4.1.1.50), encoded by 100306805 or 106571312.
- Putrescine + S-Adenosylmethioninamine => 5'-Methylthioadenosine + Spermidine + H+ in the cytosol. spermidine synthase (EC 2.5.1.16), encoded by 106572059.
- S-Adenosylmethioninamine + Spermidine => 5'-Methylthioadenosine + Spermine + 3 H+ in the cytosol. spermine synthase (EC 2.5.1.22), encoded by 100195133 or 106603082.

Genes: 100306805, 106571312, 100306756, 106563191, 106564841, 106577245, 106579281, 106580346, 106585265, 106603921, 106613069, 106577298, 106590971, 106592895, 106593741, 100194597, 100195346, 106561320, 106565661, 106566363, 106566385, 106572868, 106573363, 106576060, 106583082, 106609228, 106572059, 100195133, 106603082

Subsystem: Cysteine and methionine metabolism